# Metabolic pathways - Apaloderma vittatum (bar-tailed trogon) (part 10 of 11)
KEGG pathway avit01100
Organism: Apaloderma vittatum (bar-tailed trogon) (Eukaryotes > Animals > Birds > other Telluraves)
Derived from the reference map by orthology, which does not show that the pathway is active here.
Only part of this genome's gene assignments is listed here.

Further reactions:
  Paragloboside <=> IV4Gala-nLc4-Cer. UDP-D-galactose + Paragloboside <=> UDP + IV4Gala-nLc4-Cer (R11375, EC 2.4.1.228). Catalysed by lactosylceramide 4-alpha-galactosyltransferase: 104268901.
  Paragloboside <=> PX2. UDP-N-acetyl-D-galactosamine + Paragloboside <=> UDP + PX2 (R11378, EC 2.4.1.79). Catalysed by galactosylgalactosylglucosylceramide beta-D-acetylgalactosaminyltransferase: B3GALNT1.
  Dolichyl diphosphate <=> Dolichyl phosphate. Dolichyl diphosphate + H2O <=> Dolichyl phosphate + Orthophosphate (R01004, EC 3.6.1.43). Catalysed by dolichyldiphosphatase: DOLPP1 (104271857).
  Peptide <=> L-Proline. Peptide + H2O <=> L-Proline + Peptide (R00135, EC 3.4.11.5). Catalysed by cytosol aminopeptidase: LAP3.
  Pyridoxal <=> Pyridoxal phosphate. Pyridoxal phosphate + H2O <=> Pyridoxal + Orthophosphate (R00173, EC 3.1.3.74). Catalysed by pyridoxal phosphate phosphatase PHOSPHO2: PHOSPHO2.
  P1,P3-Bis(5'-adenosyl) triphosphate <=> ADP. P1,P3-Bis(5'-adenosyl) triphosphate + H2O <=> ADP + AMP (R00187, EC 3.6.1.29). Catalysed by bis(5'-adenosyl)-triphosphatase: FHIT (104280986); ectonucleotide pyrophosphatase/phosphodiesterase family member 4: ENPP4 (104281468).
  4-Hydroxy-2-oxoglutarate <=> Glyoxylate. 4-Hydroxy-2-oxoglutarate <=> Pyruvate + Glyoxylate (R00470, EC 4.1.3.16). Catalysed by 4-hydroxy-2-oxoglutarate aldolase: HOGA1.
  L-Asparagine <=> L-Aspartate. L-Asparagine + H2O <=> L-Aspartate + Ammonia (R00485, EC 3.5.1.1). Catalysed by L-asparaginase / beta-aspartyl-peptidase: ASRGL1 (104268047).
  L-Asparagine <=> L-Aspartate. ATP + L-Aspartate + L-Glutamine + H2O <=> AMP + Diphosphate + L-Asparagine + L-Glutamate (R00578, EC 6.3.5.4). Catalysed by asparagine synthase (glutamine-hydrolysing): ASNS (104267447).
  ITP <=> IDP. ITP + H2O <=> IDP + Orthophosphate (R00719, EC 3.6.1.5). Catalysed by apyrase: ENTPD8, ENTPD1.
  IDP <=> IMP. IDP + H2O <=> IMP + Orthophosphate (R00961, EC 3.6.1.5, 3.6.1.6). Catalysed by apyrase: ENTPD8, ENTPD1; ectonucleoside triphosphate diphosphohydrolase 5/6: ENTPD6, ENTPD5; soluble calcium-activated nucleotidase 1: CANT1; ectonucleoside triphosphate diphosphohydrolase 4: ENTPD4.
  ITP <=> IMP. ITP + H2O <=> IMP + Diphosphate (R00720, EC 3.6.1.66). Catalysed by XTP/dITP diphosphohydrolase: ITPA.
  ITP <=> IDP. ATP + IDP <=> ADP + ITP (R00722, EC 2.7.4.6). Catalysed by nucleoside-diphosphate kinase: 104267820, 104269092, 104270023, NME7.
  Ethanol <=> Acetaldehyde. Ethanol + NADP+ <=> Acetaldehyde + NADPH + H+ (R00746, EC 1.1.1.2). Catalysed by alcohol dehydrogenase (NADP+): AKR1A1.
  Ethanol <=> Acetaldehyde. Ethanol + NAD+ <=> Acetaldehyde + NADH + H+ (R00754, EC 1.1.1.1). Catalysed by S-(hydroxymethyl)glutathione dehydrogenase / alcohol dehydrogenase: 104273921; alcohol dehydrogenase 1/7: 104268248, 104268786, 104271483.
  D-Sorbitol <=> D-Fructose. D-Sorbitol + NAD+ <=> D-Fructose + NADH + H+ (R00875, EC 1.1.1.14). Catalysed by L-iditol 2-dehydrogenase: SORD.
  P1,P4-Bis(5'-uridyl) tetraphosphate <=> UTP. P1,P4-Bis(5'-uridyl) tetraphosphate + H2O <=> UTP + UMP (R00969, EC 3.6.1.17). Catalysed by bis(5'-nucleosidyl)-tetraphosphatase: NUDT2.
  Dolichyl phosphate D-mannose <=> GDP-mannose + Dolichyl phosphate. GDP-mannose + Dolichyl phosphate <=> GDP + Dolichyl phosphate D-mannose (R01009, EC 2.4.1.83). Catalysed by dolichol-phosphate mannosyltransferase: DPM1 (104273883); dolichol phosphate-mannose biosynthesis regulatory protein: DPM2.
  D-Ribose <=> D-Ribose 5-phosphate. ATP + D-Ribose <=> ADP + D-Ribose 5-phosphate (R01051, EC 2.7.1.15). Catalysed by ribokinase: RBKS (104274065).
  ADP-ribose <=> D-Ribose 5-phosphate. ADP-ribose + H2O <=> AMP + D-Ribose 5-phosphate (R01054, EC 3.6.1.13). Catalysed by ADP-ribose diphosphatase / 8-oxo-dGDP phosphatase / ADP-D-ribose pyrophosphorylase: NUDT5 (104274402); ADP-ribose diphosphatase: NUDT9 (104270922).
  Histamine <=> L-Histidine. L-Histidine <=> Histamine + CO2 (R01167, EC 4.1.1.22). Catalysed by histidine decarboxylase: HDC (104275848).
  P1,P4-Bis(5'-guanosyl) tetraphosphate <=> GTP. P1,P4-Bis(5'-guanosyl) tetraphosphate + H2O <=> GTP + GMP (R01232, EC 3.6.1.17). Catalysed by bis(5'-nucleosidyl)-tetraphosphatase: NUDT2.
  2-Oxosuccinamate <=> Oxaloacetate. 2-Oxosuccinamate + H2O <=> Oxaloacetate + Ammonia (R00348, EC 3.5.1.3). Catalysed by omega-amidase: NIT2.
  Acyl-[acyl-carrier protein] <=> trans-2,3-Dehydroacyl-[acyl-carrier protein]. Acyl-[acyl-carrier protein] + NADP+ <=> trans-2,3-Dehydroacyl-[acyl-carrier protein] + NADPH + H+ (R01404, EC 1.3.1.-). Catalysed by fatty acid synthase, animal type: FASN; mitochondrial enoyl-[acyl-carrier protein] reductase / trans-2-enoyl-CoA reductase: MECR.
  D-Xylose <=> Xylitol. Xylitol + NADP+ <=> D-Xylose + NADPH + H+ (R01431, EC 1.1.1.21). Catalysed by aldehyde reductase: 104267593, AKR1B10, 104267956, 104277189.
  Cob(I)alamin <=> Cobamide coenzyme. ATP + Cob(I)alamin <=> Triphosphate + Cobamide coenzyme (R01492, EC 2.5.1.17). Catalysed by cob(I)alamin adenosyltransferase: MMAB.
  Deoxycytidine <=> dCMP. dCMP + H2O <=> Deoxycytidine + Orthophosphate (R01664, EC 3.1.3.5). Catalysed by 5'-nucleotidase: 104269202, 104273202, NT5C, 104279551, NT5C2, 104280998; 5'-nucleotidase: NT5E.
  Deoxycytidine <=> dCMP. ATP + Deoxycytidine <=> ADP + dCMP (R01666, EC 2.7.1.74). Catalysed by deoxycitidine/deoxyadenosine/deoxyguanosine kinase: 104279036, DCK.
  Butanoic acid <=> Butanoyl-CoA. ATP + Butanoic acid + CoA <=> AMP + Diphosphate + Butanoyl-CoA (R01176, EC 6.2.1.2). Catalysed by medium-chain acyl-CoA synthetase: 104267853, 104277123, 104277124, 104277125.
  Pyridoxal <=> 4-Pyridoxate. Pyridoxal + Oxygen + H2O <=> 4-Pyridoxate + Hydrogen peroxide (R01709, EC 1.2.3.1). Catalysed by aldehyde oxidase: 104275859.
  (R)-S-Lactoylglutathione <=> (R)-Lactate. (R)-S-Lactoylglutathione + H2O <=> Glutathione + (R)-Lactate (R01736, EC 3.1.2.6). Catalysed by hydroxyacylglutathione hydrolase: 104273233.
  D-Sorbitol <=> alpha-D-Glucose. D-Sorbitol + NADP+ <=> alpha-D-Glucose + NADPH + H+ (R01787, EC 1.1.1.21). Catalysed by aldehyde reductase: 104267593, AKR1B10, 104267956, 104277189.
  Sedoheptulose <=> Sedoheptulose 7-phosphate. ATP + Sedoheptulose <=> ADP + Sedoheptulose 7-phosphate (R01844, EC 2.7.1.14). Catalysed by sedoheptulokinase: SHPK (104280305).
  D-Glucosamine <=> D-Glucosamine 6-phosphate. ATP + D-Glucosamine <=> ADP + D-Glucosamine 6-phosphate (R01961, EC 2.7.1.1). Catalysed by hexokinase: HK1, HKDC1, 104281200.
  Imidazole-4-acetaldehyde <=> Imidazole-4-acetate. Imidazole-4-acetaldehyde + NAD+ + H2O <=> Imidazole-4-acetate + NADH + H+ (R04065, EC 1.2.1.3). Catalysed by aldehyde dehydrogenase (NAD+): ALDH2, ALDH3A2; aldehyde dehydrogenase family 9 member A1: ALDH9A1; aldehyde dehydrogenase family 7 member A1: ALDH7A1.
  Histamine <=> N-Methylhistamine. S-Adenosyl-L-methionine + Histamine <=> S-Adenosyl-L-homocysteine + N-Methylhistamine (R02155, EC 2.1.1.8). Catalysed by histamine N-methyltransferase: 104273077.
  N-Methylhistamine <=> Methylimidazole acetaldehyde. N-Methylhistamine + H2O + Oxygen <=> Methylimidazole acetaldehyde + Ammonia + Hydrogen peroxide (R04674, EC 1.4.3.4). Catalysed by monoamine oxidase: 104270455.
  Methylimidazole acetaldehyde <=> Methylimidazoleacetic acid. Methylimidazole acetaldehyde + NAD+ + H2O <=> Methylimidazoleacetic acid + NADH + H+ (R04996, EC 1.2.1.5). Catalysed by aldehyde dehydrogenase (NAD(P)+): 104272340.
  5alpha-Pregnane-3,20-dione <=> Progesterone. 5alpha-Pregnane-3,20-dione + NADP+ <=> Progesterone + NADPH + H+ (R02208, EC 1.3.1.22). Catalysed by 3-oxo-5-alpha-steroid 4-dehydrogenase 1: SRD5A1; 3-oxo-5-alpha-steroid 4-dehydrogenase 2: SRD5A2; 3-oxo-5-alpha-steroid 4-dehydrogenase 3 / polyprenol reductase: SRD5A3.
  Prostaglandin H2 <=> Prostaglandin G2. Prostaglandin H2 + Acceptor + H2O <=> Prostaglandin G2 + Reduced acceptor (R00073, EC 1.14.99.1). Catalysed by prostaglandin-endoperoxide synthase 1: 104273889; prostaglandin-endoperoxide synthase 2: PTGS2 (104277910).
  Prostaglandin G2 <=> Arachidonate. Arachidonate + 2 Oxygen <=> Prostaglandin G2 (R01590, EC 1.14.99.1). Catalysed by prostaglandin-endoperoxide synthase 1: 104273889; prostaglandin-endoperoxide synthase 2: PTGS2.
  Arachidonate <=> Phosphatidylcholine. Phosphatidylcholine + H2O <=> 1-Acyl-sn-glycero-3-phosphocholine + Arachidonate (R01317, EC 3.1.1.4). Catalysed by secretory phospholipase A2: PLA2G12A, 104270123, 104272768, PLA2G1B, 104275497, 104275498, PLA2G12B; cytosolic phospholipase A2: 104269667, 104270504, 104270513, PLA2G4A, 104271203, 104273500, PLA2G4B, 104277600, PLA2G4F, 104277602; calcium-independent phospholipase A2: PLA2G6.
  12(S)-HPETE <=> Hepoxilin A3 (R07039, EC 5.4.4.7). Catalysed by hydroperoxy icosatetraenoate dehydratase/isomerase: 104280152.
  12(S)-HPETE <=> Hepoxilin B3 (R07040, EC 5.4.4.7). Catalysed by hydroperoxy icosatetraenoate dehydratase/isomerase: 104280152.
  Arachidonate <=> 14,15-EET. Arachidonate + Oxygen + NADPH + H+ <=> 14,15-EET + NADP+ + H2O (R07048, EC 1.14.14.1). Catalysed by cytochrome P450 family 2 subfamily C: 104273142; cytochrome P450 family 2 subfamily J: 104278846.
  14,15-EET <=> 14,15-DHET. 14,15-EET + H2O <=> 14,15-DHET (R07108, EC 3.3.2.10). Catalysed by soluble epoxide hydrolase / lipid-phosphate phosphatase: EPHX2.
  Arachidonate <=> 11,12-EET. Arachidonate + Oxygen + NADPH + H+ <=> 11,12-EET + NADP+ + H2O (R07050, EC 1.14.14.1). Catalysed by cytochrome P450 family 2 subfamily C: 104273142; cytochrome P450 family 2 subfamily J: 104278846.
  11,12-EET <=> 11,12-DHET. 11,12-EET + H2O <=> 11,12-DHET (R07109, EC 3.3.2.10). Catalysed by soluble epoxide hydrolase / lipid-phosphate phosphatase: EPHX2.
  Arachidonate <=> 8,9-EET. Arachidonate + Oxygen + NADPH + H+ <=> 8,9-EET + NADP+ + H2O (R07051, EC 1.14.14.1). Catalysed by cytochrome P450 family 2 subfamily C: 104273142; cytochrome P450 family 2 subfamily J: 104278846.
  8,9-EET <=> 8,9-DHET. 8,9-EET + H2O <=> 8,9-DHET (R07110, EC 3.3.2.10). Catalysed by soluble epoxide hydrolase / lipid-phosphate phosphatase: EPHX2.
  Arachidonate <=> 5,6-EET. Arachidonate + Oxygen + NADPH + H+ <=> 5,6-EET + NADP+ + H2O (R07052, EC 1.14.14.1). Catalysed by cytochrome P450 family 2 subfamily C: 104273142; cytochrome P450 family 2 subfamily J: 104278846.
  5,6-EET <=> 5,6-DHET. 5,6-EET + H2O <=> 5,6-DHET (R07111, EC 3.3.2.10). Catalysed by soluble epoxide hydrolase / lipid-phosphate phosphatase: EPHX2.
  Prostaglandin D2 <=> Prostaglandin H2. Prostaglandin H2 <=> Prostaglandin D2 (R02266, EC 5.3.99.2). Catalysed by prostaglandin-H2 D-isomerase / glutathione transferase: HPGDS.
  Thromboxane A2 <=> Prostaglandin H2. Prostaglandin H2 <=> Thromboxane A2 (R02268, EC 5.3.99.5). Catalysed by thromboxane-A synthase: TBXAS1 (104279751).
  Nicotinamide-beta-riboside <=> Nicotinamide D-ribonucleotide. Nicotinamide D-ribonucleotide + H2O <=> Nicotinamide-beta-riboside + Orthophosphate (R02323, EC 3.1.3.5). Catalysed by 5'-nucleotidase: 104269202, 104273202, NT5C, 104279551, NT5C2, 104280998; 5'-nucleotidase: NT5E.
  Nicotinamide D-ribonucleotide <=> NAD+. NAD+ + H2O <=> AMP + Nicotinamide D-ribonucleotide (R00103, EC 3.6.1.22, 3.6.1.9). Catalysed by ectonucleotide pyrophosphatase/phosphodiesterase family member 1/3: ENPP3, ENPP1; NAD+ diphosphatase: NUDT12, NUDT13.
  Nicotinamide D-ribonucleotide <=> NAD+. ATP + Nicotinamide D-ribonucleotide <=> Diphosphate + NAD+ (R00137, EC 2.7.7.1, 2.7.7.18). Catalysed by nicotinamide mononucleotide adenylyltransferase: NMNAT1, NMNAT3, NMNAT2.
  Nicotinamide D-ribonucleotide <=> Nicotinamide. Nicotinamide D-ribonucleotide + Diphosphate <=> Nicotinamide + 5-Phospho-alpha-D-ribose 1-diphosphate (R01271, EC 2.4.2.12). Catalysed by nicotinamide phosphoribosyltransferase: NAMPT (104279120).
  Nicotinamide-beta-riboside <=> Nicotinamide D-ribonucleotide. ATP + Nicotinamide-beta-riboside <=> ADP + Nicotinamide D-ribonucleotide (R02324, EC 2.7.1.22). Catalysed by nicotinamide/nicotinate riboside kinase: NMRK1, 104279341, NMRK2.
  Bilirubin <=> Bilirubin beta-diglucuronide. 2 UDP-glucuronate + Bilirubin <=> 2 UDP + Bilirubin beta-diglucuronide (R02389, EC 2.4.1.17). Catalysed by glucuronosyltransferase: 104276930, UGT2A1, 104278562, 104278565.
  Bilirubin <=> Biliverdin. Bilirubin + NAD+ <=> Biliverdin + NADH + H+ (R02391, EC 1.3.1.24). Catalysed by biliverdin reductase: BLVRA (104272407).
  Bilirubin <=> Biliverdin. Bilirubin + NADP+ <=> Biliverdin + NADPH + H+ (R02393, EC 1.3.1.24). Catalysed by biliverdin reductase: BLVRA.
  Deoxyuridine <=> dUMP. ATP + Deoxyuridine <=> ADP + dUMP (R02099, EC 2.7.1.21). Catalysed by thymidine kinase: TK1, TK2.
  Deoxyuridine <=> dUMP. dUMP + H2O <=> Deoxyuridine + Orthophosphate (R02102, EC 3.1.3.5). Catalysed by 5'-nucleotidase: 104269202, 104273202, NT5C, 104279551, NT5C2, 104280998; 5'-nucleotidase: NT5E.
  Deoxyuridine <=> Uracil. Deoxyuridine + Orthophosphate <=> Uracil + 2-Deoxy-D-ribose 1-phosphate (R02484, EC 2.4.2.3). Catalysed by uridine phosphorylase: UPP2, UPP1.
  (R)-Lactaldehyde <=> Methylglyoxal. (R)-Lactaldehyde + NAD+ <=> Methylglyoxal + NADH + H+ (R02527, EC 1.1.1.79). Catalysed by glyoxylate/hydroxypyruvate reductase: GRHPR.
  Prostaglandin F2alpha <=> Prostaglandin E2. Prostaglandin F2alpha + NADP+ <=> Prostaglandin E2 + NADPH + H+ (R02581, EC 1.1.1.184, 1.1.1.189). Catalysed by carbonyl reductase 1: 104267740.
  Prostaglandin E2 <=> Prostaglandin H2. Prostaglandin H2 <=> Prostaglandin E2 (R02265, EC 5.3.99.3). Catalysed by microsomal prostaglandin-E synthase 2: PTGES2 (104268266); microsomal prostaglandin-E synthase 1: PTGES (104274573); cytosolic prostaglandin-E synthase: PTGES3 (104268960).
  N-Trimethyl-2-aminoethylphosphonate <=> CMP-N-trimethyl-2-aminoethylphosphonate. CTP + N-Trimethyl-2-aminoethylphosphonate <=> Diphosphate + CMP-N-trimethyl-2-aminoethylphosphonate (R02590, EC 2.7.7.15). Catalysed by choline-phosphate cytidylyltransferase: PCYT1A, PCYT1B.
  CMP-N-trimethyl-2-aminoethylphosphonate <=> Diacylglyceryl-N-trimethyl-2-aminoethylphosphonate. CMP-N-trimethyl-2-aminoethylphosphonate + 1,2-Diacyl-sn-glycerol <=> CMP + Diacylglyceryl-N-trimethyl-2-aminoethylphosphonate (R04922, EC 2.7.8.2). Catalysed by diacylglycerol cholinephosphotransferase: 104268326; choline/ethanolamine phosphotransferase: CHPT1.
  beta-D-Fructose 2,6-bisphosphate <=> beta-D-Fructose 6-phosphate. beta-D-Fructose 2,6-bisphosphate + H2O <=> beta-D-Fructose 6-phosphate + Orthophosphate (R02731, EC 3.1.3.46). Catalysed by 6-phosphofructo-2-kinase / fructose-2,6-biphosphatase 3: PFKFB3 (104272610); fructose-2,6-bisphosphatase: TIGAR (104277688).
  beta-D-Fructose 6-phosphate <=> alpha-D-Glucose 6-phosphate. alpha-D-Glucose 6-phosphate <=> beta-D-Fructose 6-phosphate (R02740, EC 5.3.1.9). Catalysed by glucose-6-phosphate isomerase: GPI.
  2-Deoxy-D-ribose 1-phosphate <=> 2-Deoxy-D-ribose 5-phosphate (R02749, EC 5.4.2.7). Catalysed by phosphoglucomutase / phosphopentomutase: PGM2.
  2-Deoxy-D-ribose 5-phosphate <=> Deoxyribose. 2-Deoxy-D-ribose 5-phosphate + ADP <=> Deoxyribose + ATP (R02750, EC 2.7.1.15). Catalysed by ribokinase: RBKS.
  3-Oxoacyl-[acyl-carrier protein] <=> (3R)-3-Hydroxyacyl-[acyl-carrier protein]. (3R)-3-Hydroxyacyl-[acyl-carrier protein] + NADP+ <=> 3-Oxoacyl-[acyl-carrier protein] + NADPH + H+ (R02767, EC 1.1.1.-). Catalysed by carbonyl reductase 4 / 3-oxoacyl-[acyl-carrier protein] reductase beta subunit: CBR4.
  (3R)-3-Hydroxyacyl-[acyl-carrier protein] <=> trans-2,3-Dehydroacyl-[acyl-carrier protein]. (3R)-3-Hydroxyacyl-[acyl-carrier protein] <=> trans-2,3-Dehydroacyl-[acyl-carrier protein] + H2O (R10208, EC 4.2.1.-). Catalysed by 3-hydroxyacyl-thioester dehydratase, animal type: 104268434.
  P1,P4-Bis(5'-xanthosyl) tetraphosphate <=> XTP. P1,P4-Bis(5'-xanthosyl) tetraphosphate + H2O <=> XTP + Xanthosine 5'-phosphate (R02805, EC 3.6.1.17). Catalysed by bis(5'-nucleosidyl)-tetraphosphatase: NUDT2.
  XTP <=> Xanthosine 5'-phosphate. XTP + H2O <=> Xanthosine 5'-phosphate + Diphosphate (R02720, EC 3.6.1.66). Catalysed by XTP/dITP diphosphohydrolase: ITPA.
  5-Hydroxyindoleacetaldehyde <=> Serotonin. Serotonin + H2O + Oxygen <=> 5-Hydroxyindoleacetaldehyde + Ammonia + Hydrogen peroxide (R02908, EC 1.4.3.4). Catalysed by monoamine oxidase: 104270455.
  Pantetheine <=> Pantetheine 4'-phosphate. ATP + Pantetheine <=> ADP + Pantetheine 4'-phosphate (R02971, EC 2.7.1.33). Catalysed by type II pantothenate kinase: PANK3, PANK1, 104277491.
  Leukotriene B4 <=> Leukotriene A4. Leukotriene A4 + H2O <=> Leukotriene B4 (R03057, EC 3.3.2.6). Catalysed by leukotriene-A4 hydrolase: 104267457.
  Leukotriene A4 <=> 5(S)-HPETE. 5(S)-HPETE <=> Leukotriene A4 + H2O (R03058, EC 1.13.11.34). Catalysed by arachidonate 5-lipoxygenase: ALOX5 (104276083).
  5(S)-HPETE <=> Arachidonate. Arachidonate + Oxygen <=> 5(S)-HPETE (R01595, EC 1.13.11.34). Catalysed by arachidonate 5-lipoxygenase: ALOX5.
  Leukotriene C4 <=> Leukotriene A4. Leukotriene A4 + Glutathione <=> Leukotriene C4 (R03059, EC 4.4.1.20). Catalysed by leukotriene-C4 synthase: LTC4S (104274425), 104274752.
  3-Mercaptolactate <=> Mercaptopyruvate. 3-Mercaptolactate + NAD+ <=> Mercaptopyruvate + NADH + H+ (R03104, EC 1.1.1.27). Catalysed by L-lactate dehydrogenase: LDHB, 104270771.
  N-Formyl-L-aspartate <=> L-Aspartate. N-Formyl-L-aspartate + H2O <=> Formate + L-Aspartate (R00526, EC 3.5.1.15). Catalysed by aspartoacylase: ASPA.
  4-Trimethylammoniobutanal <=> 4-Trimethylammoniobutanoate. 4-Trimethylammoniobutanal + NAD+ + H2O <=> 4-Trimethylammoniobutanoate + NADH + H+ (R03283, EC 1.2.1.3, 1.2.1.47). Catalysed by aldehyde dehydrogenase (NAD+): ALDH2, ALDH3A2; aldehyde dehydrogenase family 9 member A1: ALDH9A1; aldehyde dehydrogenase family 7 member A1: ALDH7A1.
  4-Trimethylammoniobutanoate <=> Carnitine. 4-Trimethylammoniobutanoate + 2-Oxoglutarate + Oxygen <=> Carnitine + Succinate + CO2 (R02397, EC 1.14.11.1). Catalysed by gamma-butyrobetaine dioxygenase: BBOX1 (104268310).
  Pseudouridine <=> Pseudouridine 5'-phosphate. ATP + Pseudouridine <=> ADP + Pseudouridine 5'-phosphate (R03315, EC 2.7.1.83). Catalysed by pseudouridylate synthase / pseudouridine kinase: 104268726.
  D-myo-Inositol 1,3-bisphosphate <=> Inositol 1-phosphate. D-myo-Inositol 1,3-bisphosphate + H2O <=> Inositol 1-phosphate + Orthophosphate (R03330, EC 3.1.3.64). Catalysed by myotubularin: MTM1.
  Protein lysine <=> Procollagen 5-hydroxy-L-lysine. Protein lysine + 2-Oxoglutarate + Oxygen <=> Procollagen 5-hydroxy-L-lysine + Succinate + CO2 (R03376, EC 1.14.11.4). Catalysed by procollagen-lysine,2-oxoglutarate 5-dioxygenase 1: PLOD1 (104278908); procollagen-lysine,2-oxoglutarate 5-dioxygenase 2: PLOD2 (104272382).
  Procollagen 5-hydroxy-L-lysine <=> 5-(D-Galactosyloxy)-L-lysine-procollagen. UDP-alpha-D-galactose + Procollagen 5-hydroxy-L-lysine <=> UDP + 5-(D-Galactosyloxy)-L-lysine-procollagen (R03380, EC 2.4.1.50). Catalysed by collagen beta-1,O-galactosyltransferase: 104278949.
  L-Hydroxylysine <=> 5-Phosphooxy-L-lysine. GTP + L-Hydroxylysine <=> GDP + 5-Phosphooxy-L-lysine (R03378, EC 2.7.1.81). Catalysed by hydroxylysine kinase: HYKK (104269180).
  5-Phosphooxy-L-lysine <=> L-2-Aminoadipate 6-semialdehyde. 5-Phosphooxy-L-lysine + H2O <=> L-2-Aminoadipate 6-semialdehyde + Ammonia + Orthophosphate (R10270, EC 4.2.3.134). Catalysed by 5-phosphonooxy-L-lysine phospho-lyase: PHYKPL (104268604).
  1-(1-Alkenyl)-sn-glycero-3-phosphoethanolamine <=> sn-Glycero-3-phosphoethanolamine. 1-(1-Alkenyl)-sn-glycero-3-phosphoethanolamine + H2O <=> Aldehyde + sn-Glycero-3-phosphoethanolamine (R03415, EC 3.3.2.2). Catalysed by alkenylglycerophosphocholine hydrolase: TMEM86A (104271243).
  N6,N6,N6-Trimethyl-L-lysine <=> (3S)-3-Hydroxy-N6,N6,N6-trimethyl-L-lysine. N6,N6,N6-Trimethyl-L-lysine + 2-Oxoglutarate + Oxygen <=> (3S)-3-Hydroxy-N6,N6,N6-trimethyl-L-lysine + Succinate + CO2 (R03451, EC 1.14.11.8). Catalysed by trimethyllysine dioxygenase: TMLHE (104277008).
  1D-myo-Inositol 3,4,5,6-tetrakisphosphate <=> 1D-myo-Inositol 1,3,4,5,6-pentakisphosphate. ATP + 1D-myo-Inositol 3,4,5,6-tetrakisphosphate <=> ADP + 1D-myo-Inositol 1,3,4,5,6-pentakisphosphate (R03479, EC 2.7.1.134). Catalysed by inositol-1,3,4-trisphosphate 5/6-kinase / inositol-tetrakisphosphate 1-kinase: ITPK1.
  Phylloquinone <=> Vitamin K1 epoxide. Phylloquinone + Oxidized dithiothreitol + H2O <=> Vitamin K1 epoxide + Dithiothreitol (R03511, EC 1.17.4.4). Catalysed by vitamin-K-epoxide reductase (warfarin-sensitive): VKORC1L1 (104269803).
  2-Hydroxyglutarate <=> 2-Oxoglutarate. 2-Hydroxyglutarate + FAD <=> 2-Oxoglutarate + FADH2 (R03534, EC 1.1.99.2). Catalysed by 2-hydroxyglutarate dehydrogenase: L2HGDH (104277359).
  L-Selenocysteine <=> L-Alanine + Hydrogen selenide. L-Selenocysteine + Reduced acceptor <=> Hydrogen selenide + L-Alanine + Acceptor (R03599, EC 4.4.1.16). Catalysed by selenocysteine lyase: SCLY (104272339).
  Hydrogen selenide <=> Selenophosphoric acid. ATP + Hydrogen selenide + H2O <=> AMP + Selenophosphoric acid + Orthophosphate (R03595, EC 2.7.9.3). Catalysed by selenide, water dikinase: SEPHS1 (104269203).
  Selenophosphoric acid <=> L-Selenocysteinyl-tRNA(Sec). O-Phosphoseryl-tRNA(Sec) + Selenophosphoric acid + H2O <=> L-Selenocysteinyl-tRNA(Sec) + 2 Orthophosphate (R08224, EC 2.9.1.2). Catalysed by O-phospho-L-seryl-tRNASec:L-selenocysteinyl-tRNA synthase: SEPSECS (104272730).
  Linoleate <=> Phosphatidylcholine. Phosphatidylcholine + H2O <=> 1-Acyl-sn-glycero-3-phosphocholine + Linoleate (R07064, EC 3.1.1.4). Catalysed by secretory phospholipase A2: PLA2G12A, 104270123, 104272768, PLA2G1B, 104275497, 104275498, PLA2G12B; cytosolic phospholipase A2: 104269667, 104270504, 104270513, PLA2G4A, 104271203, 104273500, PLA2G4B, 104277600, PLA2G4F, 104277602; calcium-independent phospholipase A2: PLA2G6.
  Glutaminyl-tRNA <=> L-Glutamine. ATP + L-Glutamine + tRNA(Gln) <=> AMP + Diphosphate + Glutaminyl-tRNA (R03652, EC 6.1.1.18). Catalysed by glutaminyl-tRNA synthetase: QARS1 (104279563).
  L-Dopachrome <=> 5,6-Dihydroxyindole-2-carboxylate (R03673, EC 5.3.3.12). Catalysed by dopachrome tautomerase: DCT (104270471).
  5,6-Dihydroxyindole-2-carboxylate <=> 5,6-Indolequinone-2-carboxylic acid. 2 5,6-Dihydroxyindole-2-carboxylate + Oxygen <=> 2 5,6-Indolequinone-2-carboxylic acid + 2 H2O (R08965, EC 1.14.18.-). Catalysed by tyrosinase-related protein 1: TYRP1 (104268637).
  5,6-Dihydroxyindole <=> Indole-5,6-quinone. 2 5,6-Dihydroxyindole + Oxygen <=> 2 Indole-5,6-quinone + 2 H2O (R04884, EC 1.14.18.1). Catalysed by tyrosinase: TYR.
  2-Dehydro-3-deoxy-L-fuconate <=> L-Fuconate. L-Fuconate <=> 2-Dehydro-3-deoxy-L-fuconate + H2O (R03688, EC 4.2.1.68). Catalysed by L-fuconate dehydratase: ENOSF1 (104274496).
  Aminoacetone <=> Methylglyoxal. Aminoacetone + H2O + Oxygen <=> Methylglyoxal + Ammonia + Hydrogen peroxide (R02529, EC 1.4.3.21, 1.4.3.4). Catalysed by monoamine oxidase: 104270455; primary-amine oxidase: 104277039.
  Linoleoyl-CoA <=> gamma-Linolenoyl-CoA. Linoleoyl-CoA + 2 Ferrocytochrome b5 + Oxygen + 2 H+ <=> gamma-Linolenoyl-CoA + 2 Ferricytochrome b5 + 2 H2O (R03814, EC 1.14.19.3). Catalysed by acyl-CoA 6-desaturase (Delta-6 desaturase): 104271174.
  Tryparedoxin <=> Tryparedoxin disulfide. 2'-Deoxyribonucleoside diphosphate + Tryparedoxin disulfide + H2O <=> Ribonucleoside diphosphate + Tryparedoxin (R08363, EC 1.17.4.1). Catalysed by ribonucleoside-diphosphate reductase subunit M1: RRM1; ribonucleoside-diphosphate reductase subunit M2: 104268249, 104275644.
  Protein lysine <=> Protein N6-methyl-L-lysine. Protein lysine + S-Adenosyl-L-methionine <=> Protein N6-methyl-L-lysine + S-Adenosyl-L-homocysteine (R03875, EC 2.1.1.354, 2.1.1.355, 2.1.1.356, 2.1.1.357, 2.1.1.359, 2.1.1.360, 2.1.1.361, 2.1.1.364, 2.1.1.367, 2.1.1.60). Catalysed by [histone H3]-lysine9 N-methyltransferase (ecotropic virus integration site 1 protein): MECOM (104271549); [histone H3]-lysine4 N-trimethyltransferase ASH1L: 104280494; [histone H3]-lysine4 N-trimethyltransferase MLL1: 104279618; [histone H3]-lysine4 N-trimethyltransferase MLL3: 104281017; [histone H3]-lysine4 N-trimethyltransferase MLL5: KMT2E (104273424); [histone H3]-lysine9 N-trimethyltransferase SUV39H: SUV39H2 (104280300); [histone H3]-lysine4 N-trimethyltransferase SETD1: 104281140; [histone H3]-lysine36 N-trimethyltransferase: SETD2 (104275817); [histone H3]-lysine36 N-dimethyltransferase NSD2: NSD2 (104276357); [histone H3]-lysine4/36 N-trimethyltransferase SMYD: SMYD2 (104273106), SMYD1 (104276485); [histone H3]-lysine79 N-trimethyltransferase: DOT1L (104278880); [histone H4]-lysine20 N-methyltransferase SETD8: KMT5A (104273219); [histone H3]-lysine27 N-trimethyltransferase EZH2: EZH2 (104278791); [histone H3]-lysine4 N-methyltransferase: SETD7 (104277500); [histone H3]-lysine9 N-trimethyltransferase PRDM2: PRDM2 (104269602); [histone H3]-lysine36 N-dimethyltransferase SETMAR: 104276224; [histone H3]-lysine36 N-dimethyltransferase NSD1: 104277025; [histone H3]-lysine9 N-trimethyltransferase SETDB2: SETDB2 (104280164); calmodulin-lysine N-methyltransferase: CAMKMT (104270287); [histone H4]-lysine20 N-methyltransferase PRDM6: PRDM6 (104275291); [histone H3]-lysine9 N-methyltransferase: PRDM16 (104277512).
  Protein N6-methyl-L-lysine <=> Protein N6,N6-dimethyl-L-lysine. S-Adenosyl-L-methionine + Protein N6-methyl-L-lysine <=> S-Adenosyl-L-homocysteine + Protein N6,N6-dimethyl-L-lysine (R04866, EC 2.1.1.354, 2.1.1.355, 2.1.1.356, 2.1.1.357, 2.1.1.359, 2.1.1.360, 2.1.1.362, 2.1.1.60). Catalysed by [histone H3]-lysine4 N-trimethyltransferase ASH1L: 104280494; [histone H3]-lysine4 N-trimethyltransferase MLL1: 104279618; [histone H3]-lysine4 N-trimethyltransferase MLL3: 104281017; [histone H3]-lysine4 N-trimethyltransferase MLL5: KMT2E; [histone H3]-lysine9 N-trimethyltransferase SUV39H: SUV39H2; [histone H3]-lysine4 N-trimethyltransferase SETD1: 104281140; [histone H3]-lysine36 N-trimethyltransferase: SETD2; [histone H3]-lysine36 N-dimethyltransferase NSD2: NSD2; [histone H3]-lysine4/36 N-trimethyltransferase SMYD: SMYD2, SMYD1; [histone H3]-lysine79 N-trimethyltransferase: DOT1L; [histone H4]-N-methyl-L-lysine20 N-methyltransferase: 104272970; [histone H3]-lysine27 N-trimethyltransferase EZH2: EZH2; [histone H3]-lysine9 N-trimethyltransferase PRDM2: PRDM2; [histone H3]-lysine36 N-dimethyltransferase SETMAR: 104276224; [histone H3]-lysine36 N-dimethyltransferase NSD1: 104277025; [histone H3]-lysine9 N-trimethyltransferase SETDB2: SETDB2; calmodulin-lysine N-methyltransferase: CAMKMT.
  Protein N6,N6-dimethyl-L-lysine <=> Protein N6,N6,N6-trimethyl-L-lysine. S-Adenosyl-L-methionine + Protein N6,N6-dimethyl-L-lysine <=> S-Adenosyl-L-homocysteine + Protein N6,N6,N6-trimethyl-L-lysine (R04867, EC 2.1.1.354, 2.1.1.355, 2.1.1.356, 2.1.1.359, 2.1.1.360, 2.1.1.60). Catalysed by [histone H3]-lysine4 N-trimethyltransferase ASH1L: 104280494; [histone H3]-lysine4 N-trimethyltransferase MLL1: 104279618; [histone H3]-lysine4 N-trimethyltransferase MLL3: 104281017; [histone H3]-lysine4 N-trimethyltransferase MLL5: KMT2E; [histone H3]-lysine9 N-trimethyltransferase SUV39H: SUV39H2; [histone H3]-lysine4 N-trimethyltransferase SETD1: 104281140; [histone H3]-lysine36 N-trimethyltransferase: SETD2; [histone H3]-lysine36 N-dimethyltransferase NSD2: NSD2; [histone H3]-lysine4/36 N-trimethyltransferase SMYD: SMYD2, SMYD1; [histone H3]-lysine79 N-trimethyltransferase: DOT1L; [histone H3]-lysine27 N-trimethyltransferase EZH2: EZH2; [histone H3]-lysine9 N-trimethyltransferase PRDM2: PRDM2; [histone H3]-lysine36 N-dimethyltransferase NSD1: 104277025; [histone H3]-lysine9 N-trimethyltransferase SETDB2: SETDB2; calmodulin-lysine N-methyltransferase: CAMKMT.
  Glutaminyl-tRNA <=> L-Glutamyl-tRNA(Gln). Glutaminyl-tRNA + L-Glutamate + Orthophosphate + ADP <=> L-Glutamyl-tRNA(Gln) + L-Glutamine + ATP + H2O (R03905, EC 6.3.5.7). Catalysed by aspartyl-tRNA(Asn)/glutamyl-tRNA(Gln) amidotransferase subunit A: QRSL1 (104268358); aspartyl-tRNA(Asn)/glutamyl-tRNA(Gln) amidotransferase subunit B: GATB (104276675); aspartyl-tRNA(Asn)/glutamyl-tRNA(Gln) amidotransferase subunit C: GATC (104267800).
  Chondroitin <=> Dermatan (R04104, EC 5.1.3.19). Catalysed by chondroitin-glucuronate 5-epimerase: DSEL (104277914), DSE (104280711).
  3-Hydroxyisovaleryl-CoA <=> 3-Methylcrotonyl-CoA. 3-Hydroxyisovaleryl-CoA <=> 3-Methylcrotonyl-CoA + H2O (R04137, EC 4.2.1.17). Catalysed by enoyl-CoA hydratase / 3-hydroxyacyl-CoA dehydrogenase / 3,2-trans-enoyl-CoA isomerase: EHHADH; enoyl-CoA hydratase / long-chain 3-hydroxyacyl-CoA dehydrogenase: HADHA.
  2-Acyl-1-alkyl-sn-glycero-3-phosphate <=> 1-Alkyl-2-acylglycerol. 2-Acyl-1-alkyl-sn-glycero-3-phosphate + H2O <=> 1-Alkyl-2-acylglycerol + Orthophosphate (R04162, EC 3.1.3.4). Catalysed by phospholipid phosphatase: PLPP3, 104274217, 104276948.
  Globoside <=> alpha-D-Galactosyl-(1->4)-beta-D-galactosyl-(1->4)-beta-D-glucosyl-(1<->1)-ceramide. alpha-D-Galactosyl-(1->4)-beta-D-galactosyl-(1->4)-beta-D-glucosyl-(1<->1)-ceramide + N-Acetyl-D-galactosamine <=> Globoside + H2O (R04184, EC 3.2.1.52). Catalysed by hexosaminidase: HEXA, HEXB.
  alpha-D-Galactosyl-(1->4)-beta-D-galactosyl-(1->4)-beta-D-glucosyl-(1<->1)-ceramide <=> Lactosylceramide. alpha-D-Galactosyl-(1->4)-beta-D-galactosyl-(1->4)-beta-D-glucosyl-(1<->1)-ceramide + H2O <=> D-Galactose + Lactosylceramide (R03618, EC 3.2.1.22). Catalysed by alpha-galactosidase: GLA.
  (2S,3S)-3-Hydroxy-2-methylbutanoyl-CoA <=> 2-Methylacetoacetyl-CoA. (2S,3S)-3-Hydroxy-2-methylbutanoyl-CoA + NAD+ <=> 2-Methylacetoacetyl-CoA + NADH + H+ (R04203, EC 1.1.1.35). Catalysed by 3-hydroxyacyl-CoA dehydrogenase: HADH; enoyl-CoA hydratase / 3-hydroxyacyl-CoA dehydrogenase / 3,2-trans-enoyl-CoA isomerase: EHHADH.
  (2S,3S)-3-Hydroxy-2-methylbutanoyl-CoA <=> 2-Methylbut-2-enoyl-CoA. (2S,3S)-3-Hydroxy-2-methylbutanoyl-CoA <=> 2-Methylbut-2-enoyl-CoA + H2O (R04204, EC 4.2.1.17). Catalysed by enoyl-CoA hydratase / 3-hydroxyacyl-CoA dehydrogenase / 3,2-trans-enoyl-CoA isomerase: EHHADH; enoyl-CoA hydratase / long-chain 3-hydroxyacyl-CoA dehydrogenase: HADHA.
